Pathway: Biosynthesis of cofactors - Methylocystis iwaonis (part 1 of 2)
KEGG pathway miwa01240
Organism: Methylocystis iwaonis (Prokaryotes > Bacteria > Alphaproteobacteria > Methylocystis)
Projected from a reference pathway through KEGG orthologs, so not all of it need apply to this organism.
Class: Pathway map

## Pyrimidine ribonucleotide biosynthesis, UMP => UDP/UTP,CDP/CTP (module M00052, complete in this genome)
(1) UMP <=> UDP. ATP + UMP <=> ADP + UDP (R00158, EC 2.7.4.22). Catalysed by uridylate kinase: pyrH (SS37A_26930).
(2) UDP <=> UTP. ATP + UDP <=> ADP + UTP (R00156, EC 2.7.4.6). Catalysed by nucleoside-diphosphate kinase: ndk (SS37A_17700).
(3) UTP => CTP. ATP + UTP + Ammonia <=> ADP + Orthophosphate + CTP (R00571, EC 6.3.4.2). Catalysed by CTP synthase: pyrG (SS37A_32410). Alternatively: ATP + UTP + L-Glutamine + H2O <=> ADP + Orthophosphate + CTP + L-Glutamate (R00573, EC 6.3.4.2). Catalysed by CTP synthase: pyrG.
(4) CTP <=> CDP. ATP + CDP <=> ADP + CTP (R00570, EC 2.7.4.6). Catalysed by nucleoside-diphosphate kinase: ndk.

## NAD biosynthesis, aspartate => quinolinate => NAD (module M00115, complete in this genome)
(1) L-Aspartate => Iminoaspartate. L-Aspartate + Oxygen <=> Iminoaspartate + Hydrogen peroxide (R00481, EC 1.4.3.16). Catalysed by L-aspartate oxidase: nadB (SS37A_18640).
(2) Iminoaspartate => Quinolinate. Quinolinate + 2 H2O + Orthophosphate <=> Iminoaspartate + Glycerone phosphate (R04292, EC 2.5.1.72). Catalysed by quinolinate synthase: nadA (SS37A_18660).
(3) Quinolinate => Nicotinate D-ribonucleotide. Nicotinate D-ribonucleotide + Diphosphate + CO2 <=> Quinolinate + 5-Phospho-alpha-D-ribose 1-diphosphate (R03348, EC 2.4.2.19). Catalysed by nicotinate-nucleotide pyrophosphorylase (carboxylating): SS37A_18630.
(4) Nicotinate D-ribonucleotide => Deamino-NAD+. ATP + Nicotinate D-ribonucleotide <=> Diphosphate + Deamino-NAD+ (R03005, EC 2.7.7.18). Catalysed by nicotinate-nucleotide adenylyltransferase: nadD (SS37A_14860).
(5) Deamino-NAD+ => NAD+. ATP + Deamino-NAD+ + L-Glutamine + H2O <=> AMP + Diphosphate + NAD+ + L-Glutamate (R00257, EC 6.3.5.1). Catalysed by NAD+ synthase (glutamine-hydrolysing): nadE (SS37A_15330).

## Coenzyme A biosynthesis, pantothenate => CoA (module M00120, complete in this genome)
(1) Pantothenate => D-4'-Phosphopantothenate. ATP + Pantothenate <=> ADP + D-4'-Phosphopantothenate (R03018, EC 2.7.1.33). Catalysed by type I pantothenate kinase: coaA (SS37A_11380).
(2) D-4'-Phosphopantothenate => (R)-4'-Phosphopantothenoyl-L-cysteine. CTP + D-4'-Phosphopantothenate + L-Cysteine <=> CMP + Diphosphate + (R)-4'-Phosphopantothenoyl-L-cysteine (R04231, EC 6.3.2.5). Catalysed by phosphopantothenoylcysteine decarboxylase / phosphopantothenate---cysteine ligase: SS37A_27510.
(3) (R)-4'-Phosphopantothenoyl-L-cysteine => Pantetheine 4'-phosphate. (R)-4'-Phosphopantothenoyl-L-cysteine <=> Pantetheine 4'-phosphate + CO2 (R03269, EC 4.1.1.36). Catalysed by phosphopantothenoylcysteine decarboxylase / phosphopantothenate---cysteine ligase: SS37A_27510.
(4) Pantetheine 4'-phosphate => Dephospho-CoA. ATP + Pantetheine 4'-phosphate <=> Diphosphate + Dephospho-CoA (R03035, EC 2.7.7.3). Catalysed by pantetheine-phosphate adenylyltransferase: coaD (SS37A_19060).
(5) Dephospho-CoA => CoA. ATP + Dephospho-CoA <=> ADP + CoA (R00130, EC 2.7.1.24). Catalysed by dephospho-CoA kinase: coaE (SS37A_02050).

## Biotin biosynthesis, pimeloyl-ACP/CoA => biotin (module M00123, complete in this genome)
(1) Pimeloyl-[acyl-carrier protein] => 8-Amino-7-oxononanoate. Pimeloyl-[acyl-carrier protein] + L-Alanine <=> 8-Amino-7-oxononanoate + Acyl-carrier protein + CO2 (R10124, EC 2.3.1.47). Catalysed by 8-amino-7-oxononanoate synthase: bioF (SS37A_04580), rkpG (SS37A_34490).
(2) New starting compound: Pimeloyl-CoA => 8-Amino-7-oxononanoate. Pimeloyl-CoA + L-Alanine <=> 8-Amino-7-oxononanoate + CoA + CO2 (R03210, EC 2.3.1.47). Catalysed by 8-amino-7-oxononanoate synthase: bioF, rkpG.
(3) 8-Amino-7-oxononanoate => 7,8-Diaminononanoate. S-Adenosyl-L-methionine + 8-Amino-7-oxononanoate <=> S-Adenosyl-4-methylthio-2-oxobutanoate + 7,8-Diaminononanoate (R03231, EC 2.6.1.62). Catalysed by adenosylmethionine---8-amino-7-oxononanoate aminotransferase: bioA (SS37A_04600).
(4) 7,8-Diaminononanoate => Dethiobiotin. ATP + 7,8-Diaminononanoate + CO2 <=> ADP + Orthophosphate + Dethiobiotin (R03182, EC 6.3.3.3). Catalysed by dethiobiotin synthetase: bioD (SS37A_04590).
(5) Dethiobiotin => Biotin. Dethiobiotin + Sulfur donor + 2 S-Adenosyl-L-methionine + 2 e- + 2 H+ <=> Biotin + 2 L-Methionine + 2 5'-Deoxyadenosine (R01078, EC 2.8.1.6). Catalysed by biotin synthase: bioB (SS37A_33610).

## Molybdenum cofactor biosynthesis, GTP => molybdenum cofactor (module M00880, complete in this genome)
(1) GTP => (8S)-3',8-Cyclo-7,8-dihydroguanosine 5'-triphosphate. GTP + S-Adenosyl-L-methionine + Reduced acceptor <=> (8S)-3',8-Cyclo-7,8-dihydroguanosine 5'-triphosphate + 5'-Deoxyadenosine + L-Methionine + Acceptor (R09394, EC 4.1.99.22). Catalysed by GTP 3',8-cyclase: moaA (SS37A_02350).
(2) (8S)-3',8-Cyclo-7,8-dihydroguanosine 5'-triphosphate => Precursor Z. (8S)-3',8-Cyclo-7,8-dihydroguanosine 5'-triphosphate + H2O <=> Precursor Z + Diphosphate (R11372, EC 4.6.1.17). Catalysed by cyclic pyranopterin monophosphate synthase: moaC (SS37A_17530).
(3) Precursor Z => Molybdopterin. Precursor Z + 2 Thiocarboxy-[sulfur-carrier protein] <=> Molybdopterin + 2 Sulfur-carrier protein (R09395, EC 2.8.1.12). Catalysed by molybdopterin synthase catalytic subunit: SS37A_20960.
(4) Molybdopterin => Adenylated molybdopterin. ATP + Molybdopterin <=> Diphosphate + Adenylated molybdopterin (R09726, EC 2.7.7.75). Catalysed by molybdopterin adenylyltransferase: mogA (SS37A_20300).
(5) Adenylated molybdopterin => Molybdoenzyme molybdenum cofactor. Adenylated molybdopterin + Molybdate <=> Molybdoenzyme molybdenum cofactor + AMP + H2O (R09735, EC 2.10.1.1). Catalysed by molybdopterin molybdotransferase: moeA (SS37A_17520).

## Adenine ribonucleotide biosynthesis, IMP => ADP,ATP (module M00049, complete in this genome)
(1) IMP => N6-(1,2-Dicarboxyethyl)-AMP. GTP + IMP + L-Aspartate <=> GDP + Orthophosphate + N6-(1,2-Dicarboxyethyl)-AMP (R01135, EC 6.3.4.4). Catalysed by adenylosuccinate synthase: purA (SS37A_14260).
(2) N6-(1,2-Dicarboxyethyl)-AMP => AMP. N6-(1,2-Dicarboxyethyl)-AMP <=> Fumarate + AMP (R01083, EC 4.3.2.2). Catalysed by adenylosuccinate lyase: purB (SS37A_34810).
(3) AMP => ADP. ATP + AMP <=> 2 ADP (R00127, EC 2.7.4.3). Catalysed by adenylate kinase: SS37A_30680, adk (SS37A_33100).
(4) ADP => ATP. ATP + NDP <=> ADP + Nucleoside triphosphate (R00331, EC 2.7.4.6). Catalysed by nucleoside-diphosphate kinase: ndk.

## C1-unit interconversion, prokaryotes (module M00140, complete in this genome)
(1) Tetrahydrofolate => 5,10-Methylenetetrahydrofolate. 5,10-Methylenetetrahydrofolate + Glycine + H2O <=> Tetrahydrofolate + L-Serine (R00945, EC 2.1.2.1). Catalysed by glycine hydroxymethyltransferase: glyA_1 (SS37A_12500), glyA_2 (SS37A_34090).
(2) 5,10-Methylenetetrahydrofolate <=> 5,10-Methenyltetrahydrofolate. 5,10-Methylenetetrahydrofolate + NADP+ <=> 5,10-Methenyltetrahydrofolate + NADPH (R01220, EC 1.5.1.5). Catalysed by methylenetetrahydrofolate/methylenetetrahydromethanopterin dehydrogenase (NADP+): mtdA (SS37A_07140).
(3) 5,10-Methenyltetrahydrofolate <=> 10-Formyltetrahydrofolate. 5,10-Methenyltetrahydrofolate + H2O <=> 10-Formyltetrahydrofolate + H+ (R01655, EC 3.5.4.9). Catalysed by methenyltetrahydrofolate cyclohydrolase: fchA (SS37A_07150).
(4) 10-Formyltetrahydrofolate => Tetrahydrofolate. Tetrahydrofolate + Formate + ATP <=> ADP + Orthophosphate + 10-Formyltetrahydrofolate (R00943, EC 6.3.4.3). Catalysed by formate--tetrahydrofolate ligase: fhs (SS37A_07100).

## Lipoic acid biosynthesis, plants and bacteria, octanoyl-ACP => dihydrolipoyl-E2/H (module M00881, complete in this genome)
(1) Octanoyl-[acp] => [Lipoyl-carrier protein E2]-N6-octanoyl-L-lysine. Octanoyl-[acp] + Lipoyl-carrier protein E2 <=> [Lipoyl-carrier protein E2]-N6-octanoyl-L-lysine + Acyl-carrier protein (R12427, EC 2.3.1.181). Catalysed by lipoyl(octanoyl) transferase: lipB (SS37A_24160).
(2) [Lipoyl-carrier protein E2]-N6-octanoyl-L-lysine => Enzyme N6-(dihydrolipoyl)lysine. [Lipoyl-carrier protein E2]-N6-octanoyl-L-lysine + [Fe-S] cluster scaffold protein carrying a [4Fe-4S]2+ cluster + 2 S-Adenosyl-L-methionine + 2 Reduced [2Fe-2S] ferredoxin + 8 H+ <=> Enzyme N6-(dihydrolipoyl)lysine + [Fe-S] cluster scaffold protein + 2 Hydrogen sulfide + 4 Fe2+ + 2 L-Methionine + 2 5'-Deoxyadenosine + 2 Oxidized [2Fe-2S] ferredoxin (R12423, EC 2.8.1.8). Catalysed by lipoyl synthase: lipA2 (SS37A_19760).
(3) From the substrate of step 1: Octanoyl-[acp] => [Glycine cleavage system H]-N6-octanoyl-L-lysine. Octanoyl-[acp] + Glycine cleavage system H <=> [Glycine cleavage system H]-N6-octanoyl-L-lysine + Acyl-carrier protein (R12428, EC 2.3.1.181). Catalysed by lipoyl(octanoyl) transferase: lipB.
(4) [Glycine cleavage system H]-N6-octanoyl-L-lysine => Dihydrolipoylprotein. [Glycine cleavage system H]-N6-octanoyl-L-lysine + [Fe-S] cluster scaffold protein carrying a [4Fe-4S]2+ cluster + 2 S-Adenosyl-L-methionine + 2 Reduced [2Fe-2S] ferredoxin + 8 H+ <=> Dihydrolipoylprotein + [Fe-S] cluster scaffold protein + 2 Hydrogen sulfide + 4 Fe2+ + 2 L-Methionine + 2 5'-Deoxyadenosine + 2 Oxidized [2Fe-2S] ferredoxin (R12424, EC 2.8.1.8). Catalysed by lipoyl synthase: lipA2.

## Glutathione biosynthesis, glutamate => glutathione (module M00118, complete in this genome)
(1) L-Glutamate => gamma-L-Glutamyl-L-cysteine. ATP + L-Glutamate + L-Cysteine <=> ADP + Orthophosphate + gamma-L-Glutamyl-L-cysteine (R00894, EC 6.3.2.2). Catalysed by glutamate---cysteine ligase: gshA (SS37A_12140).
(2) gamma-L-Glutamyl-L-cysteine => Glutathione. ATP + gamma-L-Glutamyl-L-cysteine + Glycine <=> ADP + Orthophosphate + Glutathione (R00497, EC 6.3.2.3). Catalysed by glutathione synthase: gshB (SS37A_12620).

## Cobalamin biosynthesis, anaerobic, uroporphyrinogen III => sirohydrochlorin => cobyrinate a,c-diamide (module M00924, partly present)
(1) Uroporphyrinogen III => Precorrin 2. 2 S-Adenosyl-L-methionine + Uroporphyrinogen III <=> 2 S-Adenosyl-L-homocysteine + Precorrin 2 (R03194, EC 2.1.1.107). Catalysed by uroporphyrin-III C-methyltransferase / precorrin-2 dehydrogenase / sirohydrochlorin ferrochelatase: cysG (SS37A_20210).
(2) Precorrin 2 => Sirohydrochlorin. Precorrin 2 + NAD+ <=> Sirohydrochlorin + NADH + H+ (R03947, EC 1.3.1.76). Catalysed by uroporphyrin-III C-methyltransferase / precorrin-2 dehydrogenase / sirohydrochlorin ferrochelatase: cysG.
(3) Sirohydrochlorin => Cobalt-sirohydrochlorin. Reaction R05807. No gene is listed for this step.
(4) Cobalt-sirohydrochlorin => Cobalt-factor III. Cobalt-sirohydrochlorin + S-Adenosyl-L-methionine <=> Cobalt-factor III + S-Adenosyl-L-homocysteine (R05808, EC 2.1.1.151). Catalysed by precorrin-2/cobalt-factor-2 C20-methyltransferase: SS37A_27100.
(5) Cobalt-factor III => Cobalt-precorrin 4. S-Adenosyl-L-methionine + Cobalt-factor III + Reduced acceptor <=> S-Adenosyl-L-homocysteine + Cobalt-precorrin 4 + Acceptor (R11580, EC 2.1.1.272). Catalysed by precorrin-3B C17-methyltransferase / cobalt-factor III methyltransferase: cobJ (SS37A_27110).
(6) Cobalt-precorrin 4 => Cobalt-precorrin 5A. Cobalt-precorrin 4 + S-Adenosyl-L-methionine <=> Cobalt-precorrin 5A + S-Adenosyl-L-homocysteine (R05810, EC 2.1.1.271). Catalysed by precorrin-4/cobalt-precorrin-4 C11-methyltransferase: cobM (SS37A_27140).
(7) Cobalt-precorrin 5A => Cobalt-precorrin 5B. Cobalt-precorrin 5A + H2O <=> Cobalt-precorrin 5B + Acetaldehyde (R07772, EC 3.7.1.12). Catalysed by cobalt-precorrin 5A hydrolase: SS37A_27130.
(8) Cobalt-precorrin 5B => Cobalt-precorrin 6. Cobalt-precorrin 5B + S-Adenosyl-L-methionine <=> Cobalt-precorrin 6 + S-Adenosyl-L-homocysteine (R07773, EC 2.1.1.195). Catalysed by cobalt-precorrin-5B (C1)-methyltransferase: cbiD (SS37A_29850).
(9) Cobalt-precorrin 6 => Cobalt-dihydro-precorrin 6. Cobalt-precorrin 6 + NADH + H+ <=> Cobalt-dihydro-precorrin 6 + NAD+ (R05812, EC 1.3.1.106). Catalysed by precorrin-6A/cobalt-precorrin-6A reductase: SS37A_04650.
(10) Cobalt-dihydro-precorrin 6 => Cobalt-precorrin 7. Cobalt-dihydro-precorrin 6 + S-Adenosyl-L-methionine <=> Cobalt-precorrin 7 + S-Adenosyl-L-homocysteine + CO2 (R07774, EC 2.1.1.196). Catalysed by precorrin-6B C5,15-methyltransferase / cobalt-precorrin-6B C5,C15-methyltransferase: SS37A_27120.
(11) Cobalt-precorrin 7 => Cobalt-precorrin 8. Cobalt-precorrin 7 + S-Adenosyl-L-methionine <=> Cobalt-precorrin 8 + S-Adenosyl-L-homocysteine (R07775, EC 2.1.1.289). Catalysed by precorrin-6B C5,15-methyltransferase / cobalt-precorrin-6B C5,C15-methyltransferase: SS37A_27120.
(12) Cobalt-precorrin 8 <=> Cobyrinate (R05814, EC 5.4.99.60). Catalysed by precorrin-8X/cobalt-precorrin-8 methylmutase: cobH (SS37A_27090).
(13) Cobyrinate => Cob(II)yrinate a,c diamide. Cobyrinate + 2 L-Glutamine + 2 ATP + 2 H2O <=> Cob(II)yrinate a,c diamide + 2 L-Glutamate + 2 ADP + 2 Orthophosphate (R05815, EC 6.3.5.11). Catalysed by cobyrinic acid a,c-diamide synthase: cobB (SS37A_27150).

## Cobalamin biosynthesis, aerobic, uroporphyrinogen III => precorrin 2 => cobyrinate a,c-diamide (module M00925, partly present)
(1) Uroporphyrinogen III => Precorrin 2. Reaction R03194 (cysG), as in step 1 of module M00924.
(2) Precorrin 2 => Precorrin 3A. S-Adenosyl-L-methionine + Precorrin 2 <=> S-Adenosyl-L-homocysteine + Precorrin 3A + H+ (R03948, EC 2.1.1.130). Catalysed by precorrin-2/cobalt-factor-2 C20-methyltransferase: SS37A_27100.
(3) Precorrin 3A => Precorrin 3B. Precorrin 3A + Oxygen + NADH + H+ <=> Precorrin 3B + NAD+ + H2O (R05217, EC 1.14.13.83). Catalysed by precorrin-3B synthase: SS37A_27080.
(4) Precorrin 3B => Precorrin 4. S-Adenosyl-L-methionine + Precorrin 3B <=> S-Adenosyl-L-homocysteine + Precorrin 4 (R05180, EC 2.1.1.131). Catalysed by precorrin-3B C17-methyltransferase / cobalt-factor III methyltransferase: cobJ.
(5) Precorrin 4 => Precorrin 5. S-Adenosyl-L-methionine + Precorrin 4 <=> S-Adenosyl-L-homocysteine + Precorrin 5 (R05181, EC 2.1.1.133). Catalysed by precorrin-4/cobalt-precorrin-4 C11-methyltransferase: cobM.
(6) Precorrin 5 => Precorrin 6X. Reaction R05219. No gene is listed for this step.
(7) Precorrin 6X => Precorrin 6Y. Precorrin 6Y + NADP+ <=> Precorrin 6X + NADPH + H+ (R05150, EC 1.3.1.54). Catalysed by precorrin-6A/cobalt-precorrin-6A reductase: SS37A_04650.
(8) Precorrin 6Y => Precorrin 8X. 2 S-Adenosyl-L-methionine + Precorrin 6Y <=> 2 S-Adenosyl-L-homocysteine + Precorrin 8X + CO2 (R05149, EC 2.1.1.132). Catalysed by precorrin-6B C5,15-methyltransferase / cobalt-precorrin-6B C5,C15-methyltransferase: SS37A_27120.
(9) Precorrin 8X <=> Hydrogenobyrinate (R05177, EC 5.4.99.61). Catalysed by precorrin-8X/cobalt-precorrin-8 methylmutase: cobH.
(10) Hydrogenobyrinate => Hydrogenobyrinate a,c diamide. Hydrogenobyrinate + 2 L-Glutamine + 2 ATP + 2 H2O <=> Hydrogenobyrinate a,c diamide + 2 Orthophosphate + 2 L-Glutamate + 2 ADP (R05224, EC 6.3.5.9). Catalysed by cobyrinic acid a,c-diamide synthase: cobB.
(11) Hydrogenobyrinate a,c diamide => Cob(II)yrinate a,c diamide. Hydrogenobyrinate a,c diamide + Cobalt ion + ATP + H2O <=> Cob(II)yrinate a,c diamide + Orthophosphate + ADP + H+ (R05227, EC 6.6.1.2). Catalysed by cobaltochelatase CobN: SS37A_27070; cobaltochelatase CobS: cobS (SS37A_02660); cobaltochelatase CobT: cobT_1 (SS37A_00200).

## Heme biosynthesis, plants and bacteria, glutamate => heme (module M00121, partly present)
(1) L-Glutamate => L-Glutamyl-tRNA(Glu). tRNA(Glu) + L-Glutamate + ATP <=> L-Glutamyl-tRNA(Glu) + Diphosphate + AMP (R05578, EC 6.1.1.17). Catalysed by glutamyl-tRNA synthetase: gltX_1 (SS37A_23480), gltX_3 (SS37A_30510).
(2) L-Glutamyl-tRNA(Glu) => (S)-4-Amino-5-oxopentanoate. Reaction R04109. No gene is listed for this step.
(3) (S)-4-Amino-5-oxopentanoate => 5-Aminolevulinate. Reaction R02272. No gene is listed for this step.
(4) 5-Aminolevulinate => Porphobilinogen. 2 5-Aminolevulinate <=> Porphobilinogen + 2 H2O (R00036, EC 4.2.1.24). Catalysed by porphobilinogen synthase: hemB (SS37A_18190).
(5) Porphobilinogen => Hydroxymethylbilane. 4 Porphobilinogen + H2O <=> Hydroxymethylbilane + 4 Ammonia (R00084, EC 2.5.1.61). Catalysed by hydroxymethylbilane synthase: hemC (SS37A_20180).
(6) Hydroxymethylbilane => Uroporphyrinogen III. Hydroxymethylbilane <=> Uroporphyrinogen III + H2O (R03165, EC 4.2.1.75). Catalysed by uroporphyrinogen-III synthase: SS37A_20190.
(7) Uroporphyrinogen III => Coproporphyrinogen III. Uroporphyrinogen III <=> Coproporphyrinogen III + 4 CO2 (R03197, EC 4.1.1.37). Catalysed by uroporphyrinogen decarboxylase: hemE (SS37A_02070).
(8) Coproporphyrinogen III => Protoporphyrinogen IX. Coproporphyrinogen III + Oxygen <=> Protoporphyrinogen IX + 2 CO2 + 2 H2O (R03220, EC 1.3.3.3). Catalysed by coproporphyrinogen III oxidase: hemF (SS37A_15140). Alternatively: Coproporphyrinogen III + 2 S-Adenosyl-L-methionine <=> Protoporphyrinogen IX + 2 CO2 + 2 L-Methionine + 2 5'-Deoxyadenosine (R06895, EC 1.3.98.3). Catalysed by oxygen-independent coproporphyrinogen III oxidase: hemN_2 (SS37A_26570).
(9) Protoporphyrinogen IX => Protoporphyrin. Protoporphyrinogen IX + 3 Acceptor <=> Protoporphyrin + 3 Reduced acceptor (R12605, EC 1.3.99.-). Catalysed by protoporphyrinogen IX oxidase: SS37A_02080.
(10) Protoporphyrin => Heme. Protoporphyrin + Fe2+ <=> Heme + 2 H+ (R00310, EC 4.98.1.1). Catalysed by protoporphyrin/coproporphyrin ferrochelatase: hemH (SS37A_33570).

## Cobalamin biosynthesis, cobyrinate a,c-diamide => cobalamin (module M00122, partly present)
(1) Cob(II)yrinate a,c diamide => Adenosyl cobyrinate a,c diamide. 2 ATP + 2 Cob(II)yrinate a,c diamide + [Reduced NADPH---hemoprotein reductase] <=> 2 Triphosphate + 2 Adenosyl cobyrinate a,c diamide + [Oxidized NADPH---hemoprotein reductase] (R12184, EC 2.5.1.17). Catalysed by cob(I)alamin adenosyltransferase: SS37A_35270; cob(I)alamin adenosyltransferase: SS37A_27020.
(2) Adenosyl cobyrinate a,c diamide => Adenosyl cobyrinate hexaamide. Adenosyl cobyrinate a,c diamide + 4 L-Glutamine + 4 ATP + 4 H2O <=> Adenosyl cobyrinate hexaamide + 4 L-Glutamate + 4 Orthophosphate + 4 ADP (R05225, EC 6.3.5.10). Catalysed by adenosylcobyric acid synthase: cobQ (SS37A_04660).
(3) Adenosyl cobyrinate hexaamide => Adenosyl cobinamide. ATP + Adenosyl cobyrinate hexaamide + (R)-1-Aminopropan-2-ol <=> ADP + Orthophosphate + Adenosyl cobinamide (R07302, EC 6.3.1.10). Catalysed by cobalamin biosynthesis protein CobC: cobC (SS37A_04670); adenosylcobinamide-phosphate synthase: cobD (SS37A_29870).
(4) Adenosyl cobinamide => Adenosyl cobinamide phosphate. Adenosyl cobinamide + ATP <=> Adenosyl cobinamide phosphate + ADP (R05221, EC 2.7.1.156). Catalysed by adenosylcobinamide kinase / adenosylcobinamide-phosphate guanylyltransferase: SS37A_29840. Alternatively: Adenosyl cobinamide + GTP <=> Adenosyl cobinamide phosphate + GDP (R06558, EC 2.7.1.156). Catalysed by adenosylcobinamide kinase / adenosylcobinamide-phosphate guanylyltransferase: SS37A_29840.
* Alternative to steps 3-4: Adenosyl cobyrinate hexaamide => Adenosyl cobinamide phosphate. Adenosyl cobyrinate hexaamide + D-1-Aminopropan-2-ol O-phosphate + ATP <=> Adenosyl cobinamide phosphate + ADP + Orthophosphate (R06529, EC 6.3.1.10). Catalysed by cobalamin biosynthesis protein CobC: cobC; adenosylcobinamide-phosphate synthase: cobD.
(5) Adenosyl cobinamide phosphate => Adenosine-GDP-cobinamide. Adenosyl cobinamide phosphate + GTP <=> Adenosine-GDP-cobinamide + Diphosphate (R05222, EC 2.7.7.62). Catalysed by adenosylcobinamide kinase / adenosylcobinamide-phosphate guanylyltransferase: SS37A_29840.
(6) New starting compound: Dimethylbenzimidazole => N1-(5-Phospho-alpha-D-ribosyl)-5,6-dimethylbenzimidazole. Nicotinate D-ribonucleotide + Dimethylbenzimidazole <=> Nicotinate + N1-(5-Phospho-alpha-D-ribosyl)-5,6-dimethylbenzimidazole + H+ (R04148, EC 2.4.2.21). Catalysed by nicotinate-nucleotide--dimethylbenzimidazole phosphoribosyltransferase: cobT_2 (SS37A_26790).
(7) N1-(5-Phospho-alpha-D-ribosyl)-5,6-dimethylbenzimidazole => alpha-Ribazole. Reaction R04594. No gene is listed for this step.
(8) Adenosine-GDP-cobinamide + alpha-Ribazole => Cobamide coenzyme. Cobamide coenzyme + GMP <=> Adenosine-GDP-cobinamide + alpha-Ribazole (R05223, EC 2.7.8.26). Catalysed by adenosylcobinamide-GDP ribazoletransferase: cobV (SS37A_13530).

## Riboflavin biosynthesis, plants and bacteria, GTP => riboflavin/FMN/FAD (module M00125, partly present)
(1) GTP => 2,5-Diamino-6-(5-phospho-D-ribosylamino)pyrimidin-4(3H)-one. GTP + 4 H2O <=> Formate + 2,5-Diamino-6-(5-phospho-D-ribosylamino)pyrimidin-4(3H)-one + 2 Orthophosphate (R00425, EC 3.5.4.25). Catalysed by GTP cyclohydrolase II: SS37A_13670; 3,4-dihydroxy 2-butanone 4-phosphate synthase / GTP cyclohydrolase II: ribA (SS37A_25130), ribBA (SS37A_39580).
(2) 2,5-Diamino-6-(5-phospho-D-ribosylamino)pyrimidin-4(3H)-one => 5-Amino-6-(5'-phosphoribosylamino)uracil. 2,5-Diamino-6-(5-phospho-D-ribosylamino)pyrimidin-4(3H)-one + H2O <=> 5-Amino-6-(5'-phosphoribosylamino)uracil + Ammonia (R03459, EC 3.5.4.26). Catalysed by diaminohydroxyphosphoribosylaminopyrimidine deaminase / 5-amino-6-(5-phosphoribosylamino)uracil reductase: ribD (SS37A_12530).
(3) 5-Amino-6-(5'-phosphoribosylamino)uracil => 5-Amino-6-(5'-phospho-D-ribitylamino)uracil. 5-Amino-6-(5'-phospho-D-ribitylamino)uracil + NADP+ <=> 5-Amino-6-(5'-phosphoribosylamino)uracil + NADPH + H+ (R03458, EC 1.1.1.193). Catalysed by diaminohydroxyphosphoribosylaminopyrimidine deaminase / 5-amino-6-(5-phosphoribosylamino)uracil reductase: ribD.
(4) 5-Amino-6-(5'-phospho-D-ribitylamino)uracil => 5-Amino-6-(1-D-ribitylamino)uracil. Reaction R07280. No gene is listed for this step.
(5) New starting compound: D-Ribulose 5-phosphate => L-3,4-Dihydroxybutan-2-one 4-phosphate. D-Ribulose 5-phosphate <=> L-3,4-Dihydroxybutan-2-one 4-phosphate + Formate (R07281, EC 4.1.99.12). Catalysed by 3,4-dihydroxy 2-butanone 4-phosphate synthase / GTP cyclohydrolase II: ribA, ribBA.
(6) 5-Amino-6-(1-D-ribitylamino)uracil + L-3,4-Dihydroxybutan-2-one 4-phosphate => 6,7-Dimethyl-8-(D-ribityl)lumazine. 5-Amino-6-(1-D-ribitylamino)uracil + L-3,4-Dihydroxybutan-2-one 4-phosphate <=> 6,7-Dimethyl-8-(D-ribityl)lumazine + 2 H2O + Orthophosphate (R04457, EC 2.5.1.78). Catalysed by 6,7-dimethyl-8-ribityllumazine synthase: SS37A_14140.
(7) 6,7-Dimethyl-8-(D-ribityl)lumazine => Riboflavin. 2 6,7-Dimethyl-8-(D-ribityl)lumazine <=> Riboflavin + 5-Amino-6-(1-D-ribitylamino)uracil (R00066, EC 2.5.1.9). Catalysed by riboflavin synthase: ribE (SS37A_12540).
(8) Riboflavin => FMN. ATP + Riboflavin <=> ADP + FMN (R00549, EC 2.7.1.26). Catalysed by riboflavin kinase / FMN adenylyltransferase: ribF (SS37A_01940).
(9) FMN => FAD. ATP + FMN <=> Diphosphate + FAD (R00161, EC 2.7.7.2). Catalysed by riboflavin kinase / FMN adenylyltransferase: ribF.

## Pimeloyl-ACP biosynthesis, BioC-BioH pathway, malonyl-ACP => pimeloyl-ACP (module M00572, partly present)
(1) Malonyl-[acyl-carrier protein] => Malonyl-[acp] methyl ester. Reaction R09543. No gene is listed for this step.
